# Lysine degradation - Sphingobacterium sp. ML3W
KEGG pathway sht00310
Organism: Sphingobacterium sp. ML3W (Prokaryotes > Bacteria > Bacteroidota > Sphingobacterium)
Projected from a reference pathway through KEGG orthologs, so not all of it need apply to this organism.
Class: Metabolism > Amino acid metabolism

## Reactions
- 5-Oxopentanoate <=> Glutarate. 5-Oxopentanoate + NAD+ + H2O <=> Glutarate + NADH + H+ (R02401, EC 1.2.1.20). Catalysed by succinate-semialdehyde dehydrogenase / glutarate-semialdehyde dehydrogenase: KO02_10340, gabD (KO02_18930).
- Glutaryl-CoA => Crotonoyl-CoA. Glutaryl-CoA + Electron-transferring flavoprotein <=> Crotonoyl-CoA + Reduced electron-transferring flavoprotein + CO2 (R02488, EC 1.3.8.6). Catalysed by glutaryl-CoA dehydrogenase: KO02_02855, KO02_18705.
- Crotonoyl-CoA => (S)-3-Hydroxybutanoyl-CoA. (S)-3-Hydroxybutanoyl-CoA <=> Crotonoyl-CoA + H2O (R03026, EC 4.2.1.17). Catalysed by 3-hydroxyacyl-CoA dehydrogenase / enoyl-CoA hydratase / 3-hydroxybutyryl-CoA epimerase: KO02_06535.
- (S)-3-Hydroxybutanoyl-CoA <=> Acetoacetyl-CoA. (S)-3-Hydroxybutanoyl-CoA + NAD+ <=> Acetoacetyl-CoA + NADH + H+ (R01975, EC 1.1.1.35). Catalysed by 3-hydroxyacyl-CoA dehydrogenase / enoyl-CoA hydratase / 3-hydroxybutyryl-CoA epimerase: KO02_06535.
- Acetoacetyl-CoA => Acetyl-CoA. 2 Acetyl-CoA <=> CoA + Acetoacetyl-CoA (R00238, EC 2.3.1.9). Catalysed by acetyl-CoA C-acetyltransferase: KO02_06545.
- L-2-Aminoadipate 6-semialdehyde <=> L-2-Aminoadipate (R13037). Catalysed by L-aminoadipate-semialdehyde dehydrogenase: KO02_02850.
- [Dihydrolipoyllysine-residue succinyltransferase] S-glutaryldihydrolipoyllysine => Glutaryl-CoA. Glutaryl-CoA + Enzyme N6-(dihydrolipoyl)lysine <=> CoA + [Dihydrolipoyllysine-residue succinyltransferase] S-glutaryldihydrolipoyllysine (R02571, EC 2.3.1.61). Catalysed by 2-oxoglutarate dehydrogenase E2 component (dihydrolipoamide succinyltransferase): KO02_04410, KO02_05930.
- Enzyme N6-(dihydrolipoyl)lysine => Enzyme N6-(lipoyl)lysine. Enzyme N6-(dihydrolipoyl)lysine + NAD+ <=> Enzyme N6-(lipoyl)lysine + NADH + H+ (R07618, EC 1.8.1.4). Catalysed by dihydrolipoyl dehydrogenase: KO02_03670, KO02_03685.
- 4-Trimethylammoniobutanal => 4-Trimethylammoniobutanoate. 4-Trimethylammoniobutanal + NAD+ + H2O <=> 4-Trimethylammoniobutanoate + NADH + H+ (R03283, EC 1.2.1.3). Catalysed by aldehyde dehydrogenase (NAD+): KO02_13955.
